Glycine and Serine Metabolism in Escherichia coli (genome 562.19823)
Subsystem of BiGGr 562_19823, a genome-scale metabolic model of Escherichia coli (genome 562.19823). It holds 18 reactions and 20 genes.
The model file names no subsystems; reactions are grouped by the subsystem or pathway that their identifiers have in BiGG, VMH, KEGG or MetaCyc, so a group may be only a fragment of its pathway.

1. L-threonine dehydrogenase (THRD), EC 1.1.1.103
   NAD(1-) + L-threonine zwitterion -> L-2-amino-3-oxobutanoic acid + hydron + NADH(2-)  (cytosol)
   Genes: NOBPDFOK_00795 or NOBPDFOK_00824

2. glycine C-acetyltransferase (GLYAT), EC 2.3.1.29, 2.3.1.37
   acetyl-CoA(4-) + glycine <-> L-2-amino-3-oxobutanoic acid + coenzyme A(4-)  (cytosol)
   Genes: NOBPDFOK_00794

3. (S)-alpha-hydroxyglutarate dehydrogenase (AHGDx), EC 1.1.1.272, 1.1.1.399, 1.1.1.
   (S)-2-hydroxyglutarate(2-) + NAD(1-) <-> 2-oxoglutarate(2-) + hydron + NADH(2-)  (cytosol)
   Genes: NOBPDFOK_01503

4. (R)-alpha-hydroxyglutarate dehydrogenase (ARHGDx)
   NAD(1-) + (R)-2-hydroxyglutarate(2-) <-> 2-oxoglutarate(2-) + hydron + NADH(2-)  (cytosol)
   Genes: NOBPDFOK_01503

5. L-serine dehydrogenase (LSERDHr), EC 1.1.1.276
   NADP(3-) + L-serine <-> L-3-oxoalanine zwitterion + hydron + NADPH(4-)  (cytosol)
   Genes: NOBPDFOK_03025

6. D-serine dehydrogenase (DSERDHr)
   NADP(3-) + D-serine <-> L-3-oxoalanine zwitterion + hydron + NADPH(4-)  (cytosol)
   Genes: NOBPDFOK_03025

7. glycerate kinase (GLYCK2), EC 2.7.1.165, 2.7.1.31
   ATP(4-) + D-glycerate -> 2-phosphonato-D-glycerate(3-) + ADP(3-) + hydron  (cytosol)
   Genes: NOBPDFOK_01281

8. phospho-L-serine phosphatase (periplasmic) (PSP_Lpp), EC 3.1.3.3
   H2O + O-phosphonato-L-serine(2-) -> phosphate + L-serine  (periplasm)
   Genes: NOBPDFOK_05036 or NOBPDFOK_04165

9. sarcosine oxidase (SARCOX), EC 1.5.3.1
   H2O + dioxygen + sarcosine -> formaldehyde + glycine + hydrogen peroxide  (cytosol)
   Genes: NOBPDFOK_03514

10. glycine hydroxymethyltransferase, reversible (GHMT2r), EC 2.1.2.1
   L-serine + (6S)-5,6,7,8-tetrahydrofolate(2-) <-> glycine + H2O + (6R)-5,10-methylenetetrahydrofolate(2-)  (cytosol)
   Genes: NOBPDFOK_01868

11. 4-hydroxy-L-threonine aldolase (4HTHRA)
   4-hydroxy-L-threonine <-> (Z)-1,2-ethenediol + glycine  (cytosol)
   Genes: NOBPDFOK_03702

12. N-methyltryptophan oxidase (MTRPOX), EC 1.5.3.2
   3-(1H-indol-3-yl)-2-(methylamino)propanoic acid + H2O + dioxygen -> formaldehyde + hydrogen peroxide + L-tryptophan zwitterion  (cytosol)
   Genes: NOBPDFOK_03514

13. phosphoglycerate dehydrogenase (PGCD), EC 1.1.1.95
   3-phosphonato-D-glycerate(3-) + NAD(1-) -> 3-phosphonatooxypyruvate(3-) + hydron + NADH(2-)  (cytosol)
   Genes: NOBPDFOK_01503

14. phosphoserine transaminase (PSERT), EC 2.6.1.52
   3-phosphonatooxypyruvate(3-) + L-glutamate(1-) -> 2-oxoglutarate(2-) + O-phosphonato-L-serine(2-)  (cytosol)
   Genes: NOBPDFOK_03665

15. phosphoserine phosphatase (L-serine) (PSP_L), EC 3.1.3.3
   H2O + O-phosphonato-L-serine(2-) -> phosphate + L-serine  (cytosol)
   Genes: NOBPDFOK_04613

16. L-serine deaminase (SERD_L), EC 4.3.1.15, 4.3.1.17, 4.3.1.19
   L-serine -> ammonium + pyruvate  (cytosol)
   Genes: NOBPDFOK_01290 or NOBPDFOK_02721 or NOBPDFOK_01647 or NOBPDFOK_00682 or NOBPDFOK_01285

17. D-serine deaminase (SERD_D), EC 4.3.1.18
   D-serine -> ammonium + pyruvate  (cytosol)
   Genes: NOBPDFOK_02051

18. S-2-hydroxyglutarate oxidase (SHGO)
   (S)-2-hydroxyglutarate(2-) + dioxygen -> 2-oxoglutarate(2-) + hydrogen peroxide  (cytosol)
   Genes: NOBPDFOK_01790